KBase model GCF_000242635.2: Pyrimidine metabolism
Organism: Solitalea canadensis DSM 3403
43 reactions and 39 genes.
The model file names no subsystems; reactions are grouped by the subsystem or pathway that their identifiers have in BiGG, VMH, KEGG or MetaCyc, so a group may be only a fragment of its pathway.

1. ATP:CMP phosphotransferase, EC 2.7.4.14, 2.7.4.25
   ATP + CMP + H+ <-> ADP + CDP  (cytosol)
   Genes: SOLCA_RS03330

2. 2'-Deoxycytidine diphosphate:oxidized-thioredoxin 2'-oxidoreductase, EC 1.17.4.1
   CDP + trdrd -> H2O + dCDP + trdox  (cytosol)
   Genes: (SOLCA_RS03565 and SOLCA_RS19045) or (SOLCA_RS19050 and SOLCA_RS03560)

3. ATP:dCDP phosphotransferase, EC 2.7.4.6
   ATP + dCDP <-> ADP + dCTP  (cytosol)
   Genes: SOLCA_RS21490

4. dCTP aminohydrolase, EC 3.5.4.13
   H2O + H+ + dCTP -> NH3 + dUTP  (cytosol)
   Genes: SOLCA_RS19630

5. ATP:dUDP phosphotransferase, EC 2.7.4.6
   ATP + dUDP <-> ADP + dUTP  (cytosol)
   Genes: SOLCA_RS21490

6. dUTP nucleotidohydrolase, EC 3.6.1.19, 3.6.1.23
   H2O + dUTP -> PPi + 2 H+ + dUMP  (cytosol)
   Genes: SOLCA_RS21270

7. ATP:deoxyuridine 5'-phosphotransferase, EC 2.7.1.21
   ATP + Deoxyuridine <-> ADP + H+ + dUMP  (cytosol)
   Genes: SOLCA_RS01695

8. 2'-Deoxyuridine 5'-monophosphate phosphohydrolase, EC 3.1.3.5
   H2O + dUMP -> Phosphate + Deoxyuridine  (cytosol)
   Genes: SOLCA_RS13045 or (SOLCA_RS14025 and SOLCA_RS08250)

9. deoxyuridine:orthophosphate 2-deoxy-D-ribosyltransferase, EC 2.4.2.1, 2.4.2.23, 2.4.2.3
   Phosphate + Deoxyuridine <-> Uracil + deoxyribose-1-phosphate  (cytosol)
   Genes: SOLCA_RS14505 and SOLCA_RS09070

10. uracil hydro-lyase (adding D-ribose 5-phosphate;pseudouridine-5'-phosphate-forming), EC 3.2.-.-, 4.2.1.70
   Uracil + ribose-5-phosphate -> H2O + Pseudouridine 5'-phosphate  (cytosol)
   Genes: (SOLCA_RS14425 and SOLCA_RS01350) or (SOLCA_RS11905 and SOLCA_RS21400 and SOLCA_RS10110 and SOLCA_RS18710)

11. UMP:diphosphate phospho-alpha-D-ribosyltransferase, EC 2.4.2.9
   Uracil + PRPP -> PPi + H+ + UMP  (cytosol)
   Genes: SOLCA_RS03315 and SOLCA_RS20400 and SOLCA_RS21615

12. Uridine 5'-monophosphate phosphohydrolase, EC 3.1.3.5
   H2O + UMP -> Phosphate + Uridine  (cytosol)
   Genes: SOLCA_RS13045

13. GTP:uridine 5'-phosphotransferase, EC 2.7.1.48
   GTP + Uridine <-> GDP + H+ + UMP  (cytosol)
   Genes: SOLCA_RS09865

14. ATP:uridine 5'-phosphotransferase, EC 2.7.1.48
   ATP + Uridine <-> ADP + H+ + UMP  (cytosol)
   Genes: SOLCA_RS09865

15. ITP:uridine 5'-phosphotransferase, EC 2.7.1.48
   ITP + Uridine <-> H+ + IDP + UMP  (cytosol)
   Genes: SOLCA_RS09865

16. ITP:cytidine 5'-phosphotransferase, EC 2.7.1.48
   ITP + Cytidine <-> CMP + H+ + IDP  (cytosol)
   Genes: SOLCA_RS03330

17. ATP:UMP phosphotransferase, EC 2.7.4.14, 2.7.4.22, 2.7.4.4
   ATP + H+ + UMP -> ADP + UDP  (cytosol)

18. 5,10-Methylenetetrahydrofolate:dUMP C-methyltransferase, EC 2.1.1.45
   5-10-Methylenetetrahydrofolate + dUMP -> dTMP + Dihydrofolate  (cytosol)
   Genes: SOLCA_RS11210

19. Thymidylate 5'-phosphohydrolase, EC 3.1.3.35, 3.1.3.5
   H2O + dTMP -> Phosphate + Thymidine  (cytosol)
   Genes: SOLCA_RS13045

20. ATP:thymidine 5'-phosphotransferase, EC 2.7.1.21
   ATP + Thymidine <-> ADP + H+ + dTMP  (cytosol)
   Genes: SOLCA_RS01695

21. ATP:dTMP phosphotransferase, EC 2.7.4.12, 2.7.4.13, 2.7.4.9
   ATP + H+ + dTMP -> ADP + dTDP  (cytosol)

22. ATP:dTDP phosphotransferase, EC 2.7.4.6
   ATP + dTDP <-> ADP + TTP  (cytosol)
   Genes: SOLCA_RS21490

23. ATP:dCMP phosphotransferase, EC 2.7.4.14, 2.7.4.25
   ATP + H+ + dCMP <-> ADP + dCDP  (cytosol)
   Genes: SOLCA_RS03330

24. NADPH:oxidized-thioredoxin oxidoreductase, EC 1.6.4.5, 1.8.1.9
   NADPH + H+ + trdox <-> NADP + trdrd  (cytosol)
   Genes: SOLCA_RS21735 and SOLCA_RS18570 and SOLCA_RS06055

25. 2'-Deoxyuridine 5'-triphosphate:oxydized-thioredoxin 2'-oxidoreductase, EC 1.17.4.2
   CTP + trdrd -> H2O + dCTP + trdox  (cytosol)
   Genes: SOLCA_RS10580

26. 2'-Deoxyuridine 5'-triphosphate:oxydized-thioredoxin 2'-oxidoreductase, EC 1.17.4.2
   UTP + trdrd -> H2O + dUTP + trdox  (cytosol)
   Genes: SOLCA_RS10580

27. 2'-Deoxyuridine 5'-diphosphate:oxidized-thioredoxin 2'-oxidoreductase, EC 1.17.4.1
   UDP + trdrd -> H2O + dUDP + trdox  (cytosol)
   Genes: (SOLCA_RS19045 and SOLCA_RS03565) or (SOLCA_RS19050 and SOLCA_RS03560)

28. ATP:CDP phosphotransferase, EC 2.7.4.6
   ATP + CDP <-> ADP + CTP  (cytosol)
   Genes: SOLCA_RS21490

29. UTP:ammonia ligase(ADP-forming), EC 6.3.4.2
   ATP + NH3 + UTP <-> ADP + Phosphate + CTP + 2 H+  (cytosol)
   Genes: SOLCA_RS10325

30. CTP aminohydrolase, EC 3.5.4.13
   H2O + CTP + H+ -> NH3 + UTP  (cytosol)
   Genes: SOLCA_RS19630

31. UTP:L-glutamine amido-ligase (ADP-forming), EC 6.3.4.2
   H2O + ATP + L-Glutamine + UTP -> ADP + Phosphate + L-Glutamate + CTP + 2 H+  (cytosol)
   Genes: SOLCA_RS10325

32. UTP:cytidine 5'-phosphotransferase, EC 2.7.1.48
   UTP + Cytidine <-> UDP + CMP + H+  (cytosol)
   Genes: SOLCA_RS09865

33. ATP:UDP phosphotransferase, EC 2.7.4.6
   ATP + UDP <-> ADP + UTP  (cytosol)
   Genes: SOLCA_RS21490

34. 2'-Deoxycytidine 5'-monophosphate phosphohydrolase, EC 3.1.3.-, 3.1.3.5
   H2O + dCMP -> Phosphate + Deoxycytidine  (cytosol)
   Genes: SOLCA_RS13045

35. Orotidine-5'-phosphate:diphosphate phospho-alpha-D-ribosyl-transferase, EC 2.4.2.10
   PRPP + Orotate -> PPi + H+ + Orotidylic acid  (cytosol)
   Genes: SOLCA_RS04330

36. orotidine-5'-phosphate carboxy-lyase (UMP-forming), EC 4.1.1.23
   H+ + Orotidylic acid -> CO2 + UMP  (cytosol)
   Genes: SOLCA_RS11040

37. (S)-Dihydroorotate amidohydrolase, EC 3.5.2.3
   H2O + S-Dihydroorotate <-> H+ + N-Carbamoyl-L-aspartate  (cytosol)
   Genes: SOLCA_RS13795 and SOLCA_RS04555 and SOLCA_RS03425

38. Cytidine-5'-monophosphate phosphohydrolase, EC 3.1.3.5, 3.1.3.91
   H2O + CMP -> Phosphate + Cytidine  (cytosol)
   Genes: SOLCA_RS13045

39. GTP:cytidine 5'-phosphotransferase, EC 2.7.1.-, 2.7.1.48
   GTP + Cytidine <-> GDP + CMP + H+  (cytosol)
   Genes: SOLCA_RS09865

40. ATP:cytidine 5'-phosphotransferase, EC 2.7.1.-, 2.7.1.213, 2.7.1.48
   ATP + Cytidine <-> ADP + CMP + H+  (cytosol)
   Genes: SOLCA_RS09865

41. P1,P4-bis(5'-uridyl)-tetraphosphate uridylohydrolase, EC 3.6.1.17
   H2O + UppppU -> UTP + H+ + UMP  (cytosol)
   Genes: SOLCA_RS04325

42. hydrogen-carbonate:L-glutamine amido-ligase (ADP-forming, carbamate-phosphorylating), EC 6.3.5.5
   H2O + 2 ATP + L-Glutamine + H2CO3 -> 2 ADP + Phosphate + L-Glutamate + 2 H+ + Carbamoylphosphate  (cytosol)
   Genes: SOLCA_RS17285 and SOLCA_RS01455

43. Carbamoyl-phosphate:L-aspartate carbamoyltransferase, EC 2.1.3.2
   L-Aspartate + Carbamoylphosphate -> Phosphate + H+ + N-Carbamoyl-L-aspartate  (cytosol)
   Genes: SOLCA_RS03310

Genes: SOLCA_RS03330, SOLCA_RS21490, SOLCA_RS13045, SOLCA_RS10580, SOLCA_RS11040, SOLCA_RS04330, SOLCA_RS13795, SOLCA_RS04555, SOLCA_RS03425, SOLCA_RS09865, SOLCA_RS01695, SOLCA_RS14425, SOLCA_RS01350, SOLCA_RS11905, SOLCA_RS21400, SOLCA_RS10110, SOLCA_RS18710, SOLCA_RS03315, SOLCA_RS20400, SOLCA_RS21615, SOLCA_RS10325, SOLCA_RS03310, SOLCA_RS04325, SOLCA_RS19630, SOLCA_RS17285, SOLCA_RS01455, SOLCA_RS03565, SOLCA_RS19045, SOLCA_RS19050, SOLCA_RS03560, SOLCA_RS14025, SOLCA_RS08250, SOLCA_RS14505, SOLCA_RS09070, SOLCA_RS21270, SOLCA_RS21735, SOLCA_RS18570, SOLCA_RS06055, SOLCA_RS11210